One subsystem of AGORA2 Acinetobacter calcoaceticus DSM 30006 CIP 81 8, a genome-scale metabolic model of Acinetobacter calcoaceticus DSM 30006 CIP 81 8, version 2.01: 130 reactions and 28 genes (part 2 of 2).

66. 6-methyl-trans-hept-2-enoyl-ACPNAD+ oxidoreductase (A-specific), EC 1.3.1.9
   6-methyl-trans-hept-2-enoyl-ACP + proton + Nicotinamide adenine dinucleotide - reduced -> 6-methyl-heptanoyl-ACP + Nicotinamide adenine dinucleotide  (cytosol)
   Genes: F936_RS02990
   MetaNetX MNXR27720

67. 6-methyl-heptanoyl-ACPmalonyl-[acyl-carrier-protein] C-acyltransferase (decarboxylating), EC 2.3.1.41
   6-methyl-heptanoyl-ACP + proton + Malonyl-[acyl-carrier protein] -> 8-methyl-3-oxo-nonanoyl-ACP + acyl carrier protein + Carbon dioxide  (cytosol)
   Genes: F936_RS13430 and unknown gene
   MetaNetX MNXR47570

68. 8-methyl-3-oxo-nonanoyl-ACPNADP+ oxidoreductase, EC 1.1.1.100
   8-methyl-3-oxo-nonanoyl-ACP + proton + Nicotinamide adenine dinucleotide phosphate - reduced <-> 8-methyl-3-hydroxy-nonanoyl-ACP + Nicotinamide adenine dinucleotide phosphate  (cytosol)
   Genes: F936_RS08035 or F936_RS14545 or F936_RS09050 or F936_RS09260 or F936_RS15295 or F936_RS01065 or F936_RS01345 or F936_RS02790 or F936_RS09430
   MetaNetX MNXR27692

69. 8-methyl-trans-non-2-enoyl-ACPNAD+ oxidoreductase (A-specific), EC 1.3.1.9
   8-methyl-trans-non-2-enoyl-ACP + proton + Nicotinamide adenine dinucleotide - reduced -> 8-methyl-nonanoyl-ACP + Nicotinamide adenine dinucleotide  (cytosol)
   Genes: F936_RS02990
   MetaNetX MNXR27721

70. 8-methyl-nonanoyl-ACPmalonyl-[acyl-carrier-protein] C-acyltransferase (decarboxylating), EC 2.3.1.41
   8-methyl-nonanoyl-ACP + proton + Malonyl-[acyl-carrier protein] -> 10-methyl-3-oxo-undecanoyl-ACP + acyl carrier protein + Carbon dioxide  (cytosol)
   Genes: unknown gene and F936_RS13430
   MetaNetX MNXR47571

71. 10-methyl-3-oxo-undecanoyl-ACPNADP+ oxidoreductase, EC 1.1.1.100
   10-methyl-3-oxo-undecanoyl-ACP + proton + Nicotinamide adenine dinucleotide phosphate - reduced <-> 10-methyl-3-hydroxy-undecanoyl-ACP + Nicotinamide adenine dinucleotide phosphate  (cytosol)
   Genes: F936_RS09430 or F936_RS01345 or F936_RS02790 or F936_RS01065 or F936_RS15295 or F936_RS09260 or F936_RS09050 or F936_RS14545 or F936_RS08035
   MetaNetX MNXR27696

72. 3-hydroxyacyl-CoA dehydratase (3-hydroxyisobutyryl-CoA), EC 4.2.1.17
   2-Methylprop-2-enoyl-CoA + Water -> (S)-3-Hydroxyisobutyryl-CoA  (cytosol)
   Genes: F936_RS14625 or F936_RS04140 or F936_RS12330 or F936_RS16725 or F936_RS05605 or F936_RS02820
   MetaNetX MNXR32870

73. 2-Methylprop-2-enoyl-CoA (2-Methylbut-2-enoyl-CoA), EC 4.2.1.17
   2-methylcrotonoyl-CoA(4-) + Water <-> (2S,3S)-3-hydroxy-2-methylbutanoyl-CoA(4-)  (cytosol)
   Genes: (F936_RS02820 or F936_RS05605 or F936_RS16725 or F936_RS12330 or F936_RS14625 or F936_RS04140) or F936_RS18095
   MetaNetX MNXR1873

74. 3-hydroxyacyl-CoA dehydrogenase (2-Methylacetoacetyl-CoA), EC 1.1.1.35
   (2S,3S)-3-hydroxy-2-methylbutanoyl-CoA(4-) + Nicotinamide adenine dinucleotide <-> 2-methylacetoacetyl-CoA(4-) + proton + Nicotinamide adenine dinucleotide - reduced  (cytosol)
   Genes: (F936_RS07540 or F936_RS18095 or F936_RS04140 or F936_RS12640) and F936_RS18095
   MetaNetX MNXR2909

75. Fatty-Acid- Coenzyme A Ligase (Tetradecanoate), EC 6.2.1.3
   ATP + Coenzyme A + tetradecanoate (n-C14:0) -> AMP + Diphosphate + Tetradecanoyl-CoA (n-C14:0CoA)  (cytosol)
   Genes: F936_RS04630 or F936_RS12200 or F936_RS03665 or F936_RS09455 or F936_RS16695

76. C160 Fatty Acid Activation, EC 6.2.1.3
   ATP + Coenzyme A + Hexadecanoate (n-C16:0) -> AMP + Palmitoyl-CoA (n-C16:0CoA) + Diphosphate  (cytosol)
   Genes: F936_RS12200 or F936_RS03665 or F936_RS04630 or F936_RS16695 or F936_RS09455

77. Fatty-Acid- Coenzyme A Ligase (Hexadecenoate)
   ATP + Coenzyme A + Hexadecenoate (n-C16:1) <-> AMP + Hexadecenoyl-CoA (n-C16:1CoA) + Diphosphate  (cytosol)
   Genes: F936_RS09455 or F936_RS16695 or F936_RS12200 or F936_RS03665 or F936_RS04630
   MetaNetX MNXR99156

78. C180 Fatty Acid Activation, EC 6.2.1.3
   ATP + Coenzyme A + octadecanoate (n-C18:0) -> AMP + Diphosphate + Stearoyl-CoA (n-C18:0CoA)  (cytosol)
   Genes: F936_RS09455 or F936_RS16695 or F936_RS04630 or F936_RS12200 or F936_RS03665

79. C181 Fatty Acid Activation, EC 6.2.1.3
   ATP + Coenzyme A + octadecenoate (n-C18:1) -> AMP + Octadecenoyl-CoA (n-C18:1CoA) + Diphosphate  (cytosol)
   Genes: F936_RS09455 or F936_RS16695 or F936_RS12200 or F936_RS04630 or F936_RS03665

80. fatty-acid--CoA ligase (ANTEISO15), EC 6.2.1.3
   ATP + Coenzyme A + Fatty acid (Anteiso-C15:0) <-> fa4coa,Anteiso-C15:0 CoA Anteisopentadecanoyl-CoA + AMP + Diphosphate  (cytosol)
   Genes: F936_RS16695 or F936_RS09455 or F936_RS03665 or F936_RS12200 or F936_RS04630
   MetaNetX MNXR27602

81. fatty-acid--CoA ligase (ANTEISO17), EC 6.2.1.3
   ATP + Coenzyme A + Fatty acid (Anteiso-C17:0) <-> fa12coa,Anteiso-C17:0 CoA Anteisoheptadecanoyl-CoA + AMP + Diphosphate  (cytosol)
   Genes: F936_RS09455 or F936_RS16695 or F936_RS03665 or F936_RS12200 or F936_RS04630
   MetaNetX MNXR27605

82. fatty-acid--CoA ligase (ISO14), EC 6.2.1.3
   ATP + Coenzyme A + Fatty acid (Iso-C14:0) <-> AMP + fa1coa,Iso-C14:0 CoA Isotetradecanoyl-CoA + Diphosphate  (cytosol)
   Genes: F936_RS09455 or F936_RS16695 or F936_RS03665 or F936_RS12200 or F936_RS04630
   MetaNetX MNXR27601

83. fatty-acid--CoA ligase (ISO15), EC 6.2.1.3
   ATP + Coenzyme A + Fatty acid (Iso-C15:0) <-> AMP + fa3coa,Iso-C15:0 CoA Isopentadecanoyl-CoA + Diphosphate  (cytosol)
   Genes: F936_RS12200 or F936_RS03665 or F936_RS04630 or F936_RS09455 or F936_RS16695
   MetaNetX MNXR27603

84. fatty-acid--CoA ligase (ISO16), EC 6.2.1.3
   ATP + Coenzyme A + Fatty acid (iso-C16:0) <-> AMP + fa6coa,Iso-C16:0 CoA Isohexadecanoyl-CoA + Diphosphate  (cytosol)
   Genes: F936_RS03665 or F936_RS12200 or F936_RS04630 or F936_RS09455 or F936_RS16695
   MetaNetX MNXR27604

85. fatty-acid--CoA ligase (ISO17), EC 6.2.1.3
   ATP + Coenzyme A + Fatty acid (Iso-C17:0) <-> AMP + fa11coa, Iso-C17:0 CoA Isoheptadecanoyl-CoA + Diphosphate  (cytosol)
   Genes: F936_RS09455 or F936_RS16695 or F936_RS03665 or F936_RS12200 or F936_RS04630
   MetaNetX MNXR27606

86. 3-hydroxyacyl-CoA dehydrogenase (acetoacetyl-CoA), EC 1.1.1.35
   Acetoacetyl-CoA + proton + Nicotinamide adenine dinucleotide - reduced <-> (S)-3-hydroxybutanoyl-CoA(4-) + Nicotinamide adenine dinucleotide  (cytosol)
   Genes: (F936_RS12640 or F936_RS04140 or F936_RS18095 or F936_RS07540) and F936_RS18095
   MetaNetX MNXR2899

87. 3-hydroxyacyl-CoA dehydratase (3-hydroxybutanoyl-CoA), EC 4.2.1.17
   (S)-3-hydroxybutanoyl-CoA(4-) <-> crotonoyl-CoA(4-) + Water  (cytosol)
   Genes: F936_RS02820 or F936_RS05605 or F936_RS16725 or F936_RS12330 or F936_RS14625 or F936_RS04140
   MetaNetX MNXR1863

88. 3-hydroxyacyl-CoA dehydrogenase (3-oxohexanoyl-CoA), EC 1.1.1.35
   3-Oxohexanoyl-CoA + proton + Nicotinamide adenine dinucleotide - reduced <-> (S)-3-Hydroxyhexanoyl-CoA + Nicotinamide adenine dinucleotide  (cytosol)
   Genes: F936_RS18095 and (F936_RS12640 or F936_RS04140 or F936_RS07540 or F936_RS18095)
   MetaNetX MNXR2901

89. 3-hydroxyacyl-CoA dehydrogenase (3-oxooctanoyl-CoA), EC 1.1.1.35
   3-Oxooctanoyl-CoA + proton + Nicotinamide adenine dinucleotide - reduced <-> (S)-3-Hydroxyoctanoyl-CoA + Nicotinamide adenine dinucleotide  (cytosol)
   Genes: (F936_RS04140 or F936_RS12640 or F936_RS07540 or F936_RS18095) and F936_RS18095
   MetaNetX MNXR2902

90. 3-hydroxyacyl-CoA dehydratase (3-hydroxyoctanoyl-CoA), EC 4.2.1.17
   (S)-3-Hydroxyoctanoyl-CoA <-> Water + trans-Oct-2-enoyl-CoA  (cytosol)
   Genes: F936_RS02820 or F936_RS05605 or F936_RS16725 or F936_RS12330 or F936_RS14625 or F936_RS04140
   MetaNetX MNXR1867

91. acyl-CoA dehydrogenase (octanoyl-CoA), reversed, EC 1.3.8.7, 1.3.8.8
   proton + Nicotinamide adenine dinucleotide - reduced + trans-Oct-2-enoyl-CoA -> Nicotinamide adenine dinucleotide + Octanoyl-CoA (n-C8:0CoA)  (cytosol)
   Genes: F936_RS16690 or F936_RS08985
   MetaNetX MNXR415

92. 3-hydroxyacyl-CoA dehydrogenase (3-oxodecanoyl-CoA), EC 1.1.1.35
   3-Oxodecanoyl-CoA + proton + Nicotinamide adenine dinucleotide - reduced <-> (S)-3-Hydroxydecanoyl-CoA + Nicotinamide adenine dinucleotide  (cytosol)
   Genes: F936_RS18095 and (F936_RS04140 or F936_RS12640 or F936_RS07540 or F936_RS18095)
   MetaNetX MNXR2903

93. 3-hydroxyacyl-CoA dehydratase (3-hydroxydecanoyl-CoA), EC 4.2.1.17
   (S)-3-Hydroxydecanoyl-CoA <-> trans-Dec-2-enoyl-CoA + Water  (cytosol)
   Genes: F936_RS14625 or F936_RS04140 or F936_RS12330 or F936_RS16725 or F936_RS05605 or F936_RS02820
   MetaNetX MNXR1868

94. acyl-CoA dehydrogenase (decanoyl-CoA), reversed, EC 1.3.8.7, 1.3.8.8
   trans-Dec-2-enoyl-CoA + proton + Nicotinamide adenine dinucleotide - reduced -> Decanoyl-CoA (n-C10:0CoA) + Nicotinamide adenine dinucleotide  (cytosol)
   Genes: F936_RS08985 or F936_RS16690
   MetaNetX MNXR417

95. 3-hydroxyacyl-CoA dehydrogenase (3-oxododecanoyl-CoA), EC 1.1.1.35
   3-Oxododecanoyl-CoA + proton + Nicotinamide adenine dinucleotide - reduced <-> (S)-3-Hydroxydodecanoyl-CoA + Nicotinamide adenine dinucleotide  (cytosol)
   Genes: F936_RS18095 and (F936_RS04140 or F936_RS12640 or F936_RS07540 or F936_RS18095)
   MetaNetX MNXR2904

96. 3-hydroxyacyl-CoA dehydratase (3-hydroxydodecanoyl-CoA), EC 4.2.1.17
   (S)-3-Hydroxydodecanoyl-CoA <-> trans-Dodec-2-enoyl-CoA + Water  (cytosol)
   Genes: F936_RS14625 or F936_RS04140 or F936_RS12330 or F936_RS16725 or F936_RS05605 or F936_RS02820
   MetaNetX MNXR1869

97. acyl-CoA dehydrogenase (dodecanoyl-CoA), reversed, EC 1.3.8.7, 1.3.8.8
   trans-Dodec-2-enoyl-CoA + proton + Nicotinamide adenine dinucleotide - reduced -> Dodecanoyl-CoA (n-C12:0CoA) + Nicotinamide adenine dinucleotide  (cytosol)
   Genes: F936_RS08985 or F936_RS16690
   MetaNetX MNXR419

98. 3-hydroxyacyl-CoA dehydrogenase (3-oxotetradecanoyl-CoA), EC 1.1.1.35
   3-Oxotetradecanoyl-CoA + proton + Nicotinamide adenine dinucleotide - reduced <-> (S)-3-Hydroxytetradecanoyl-CoA + Nicotinamide adenine dinucleotide  (cytosol)
   Genes: F936_RS18095 and (F936_RS12640 or F936_RS04140 or F936_RS07540 or F936_RS18095)
   MetaNetX MNXR2905

99. 3-hydroxyacyl-CoA dehydratase (3-hydroxytetradecanoyl-CoA), EC 4.2.1.17
   (S)-3-Hydroxytetradecanoyl-CoA <-> Water + trans-Tetradec-2-enoyl-CoA  (cytosol)
   Genes: F936_RS04140 or F936_RS14625 or F936_RS12330 or F936_RS16725 or F936_RS05605 or F936_RS02820
   MetaNetX MNXR1870

100. acyl-CoA dehydrogenase (tetradecanoyl-CoA), reversed, EC 1.3.8.7, 1.3.8.8
   proton + Nicotinamide adenine dinucleotide - reduced + trans-Tetradec-2-enoyl-CoA -> Nicotinamide adenine dinucleotide + Tetradecanoyl-CoA (n-C14:0CoA)  (cytosol)
   Genes: F936_RS08985 or F936_RS16690
   MetaNetX MNXR421

101. 3-hydroxyacyl-CoA dehydrogenase (3-oxohexadecanoyl-CoA), EC 1.1.1.35
   3-oxopalmitoyl-CoA(4-) + proton + Nicotinamide adenine dinucleotide - reduced <-> (S)-3-Hydroxyhexadecanoyl-CoA + Nicotinamide adenine dinucleotide  (cytosol)
   Genes: F936_RS18095 and (F936_RS04140 or F936_RS12640 or F936_RS18095 or F936_RS07540)
   MetaNetX MNXR2906

102. 3-hydroxyacyl-CoA dehydratase (3-hydroxyhexadecanoyl-CoA), EC 4.2.1.17
   (S)-3-Hydroxyhexadecanoyl-CoA <-> Water + trans-Hexadec-2-enoyl-CoA  (cytosol)
   Genes: F936_RS05605 or F936_RS02820 or F936_RS16725 or F936_RS12330 or F936_RS04140 or F936_RS14625
   MetaNetX MNXR1871

103. acyl-CoA dehydrogenase (hexadecanoyl-CoA), irreversible, EC 1.3.8.7, 1.3.8.8
   proton + trans-Hexadec-2-enoyl-CoA + Nicotinamide adenine dinucleotide - reduced -> Nicotinamide adenine dinucleotide + Palmitoyl-CoA (n-C16:0CoA)  (cytosol)
   Genes: F936_RS08985 or F936_RS16690
   MetaNetX MNXR423

104. 3-hydroxyadipyl-CoA dehydrogenase (NADH), EC 1.1.1.35
   (3S)-3-Hydroxyadipyl-CoA + Nicotinamide adenine dinucleotide -> proton + Nicotinamide adenine dinucleotide - reduced + 3-Oxoadipyl-CoA  (cytosol)
   Genes: (F936_RS18095 or F936_RS07540 or F936_RS04140 or F936_RS12640) and F936_RS18095
   MetaNetX MNXR60328

105. beta-ketoacyl-ACP synthase, EC 2.3.1.41
   Acetyl-ACP + proton + Malonyl-[acyl-carrier protein] -> acyl carrier protein + Acetoacetyl-ACP + Carbon dioxide  (cytosol)
   Genes: (F936_RS13430 and unknown gene) or F936_RS15105
   MetaNetX MNXR83172

106. 3-oxoacyl-[acyl-carrier-protein] reductase (n-C4:0), EC 1.1.1.100
   Acetoacetyl-ACP + proton + Nicotinamide adenine dinucleotide phosphate - reduced <-> (3R)-3-Hydroxyacyl-[acyl-carrier protein] + Nicotinamide adenine dinucleotide phosphate  (cytosol)
   Genes: F936_RS09430 or F936_RS01345 or F936_RS02790 or F936_RS15295 or F936_RS01065 or F936_RS09260 or F936_RS09050 or F936_RS14545 or F936_RS08035
   MetaNetX MNXR74285

107. 3-hydroxyacyl-[acyl-carrier-protein] dehydratase (n-C4:0), EC 4.2.1.59
   (3R)-3-Hydroxyacyl-[acyl-carrier protein] -> But-2-enoyl-[acyl-carrier protein] + Water  (cytosol)
   MetaNetX MNXR71008

108. enoyl-[acyl-carrier-protein] reductase (NADH) (n-C4:0), EC 1.3.1.9
   But-2-enoyl-[acyl-carrier protein] + proton + Nicotinamide adenine dinucleotide - reduced -> Butyryl-ACP (n-C4:0ACP) + Nicotinamide adenine dinucleotide  (cytosol)
   Genes: F936_RS02990

109. 3-oxoacyl-[acyl-carrier-protein] synthase (n-C6:0), EC 2.3.1.41
   Butyryl-ACP (n-C4:0ACP) + proton + Malonyl-[acyl-carrier protein] -> 3-Oxohexanoyl-[acyl-carrier protein] + acyl carrier protein + Carbon dioxide  (cytosol)
   Genes: (unknown gene and F936_RS13430) or F936_RS15105
   MetaNetX MNXR81385

110. 3-oxoacyl-[acyl-carrier-protein] reductase (n-C6:0), EC 1.1.1.100
   3-Oxohexanoyl-[acyl-carrier protein] + proton + Nicotinamide adenine dinucleotide phosphate - reduced <-> (R)-3-Hydroxyhexanoyl-[acyl-carrier protein] + Nicotinamide adenine dinucleotide phosphate  (cytosol)
   Genes: F936_RS15295 or F936_RS01065 or F936_RS09260 or F936_RS09050 or F936_RS14545 or F936_RS08035 or F936_RS09430 or F936_RS02790 or F936_RS01345
   MetaNetX MNXR68190

111. 3-hydroxyacyl-[acyl-carrier-protein] dehydratase (n-C6:0), EC 4.2.1.59
   (R)-3-Hydroxyhexanoyl-[acyl-carrier protein] -> Water + trans-Hex-2-enoyl-[acyl-carrier protein]  (cytosol)
   MetaNetX MNXR68177

112. enoyl-[acyl-carrier-protein] reductase (NADH) (n-C6:0), EC 1.3.1.9
   proton + Nicotinamide adenine dinucleotide - reduced + trans-Hex-2-enoyl-[acyl-carrier protein] -> Hexanoyl-ACP (n-C6:0ACP) + Nicotinamide adenine dinucleotide  (cytosol)
   Genes: F936_RS02990
   MetaNetX MNXR68780

113. 3-oxoacyl-[acyl-carrier-protein] synthase (n-C8:0), EC 2.3.1.41
   proton + Hexanoyl-ACP (n-C6:0ACP) + Malonyl-[acyl-carrier protein] -> 3-Oxooctanoyl-[acyl-carrier protein] + acyl carrier protein + Carbon dioxide  (cytosol)
   Genes: (F936_RS13430 and unknown gene) or F936_RS15105
   MetaNetX MNXR81386

114. 3-oxoacyl-[acyl-carrier-protein] reductase (n-C8:0), EC 1.1.1.100
   3-Oxooctanoyl-[acyl-carrier protein] + proton + Nicotinamide adenine dinucleotide phosphate - reduced <-> (R)-3-Hydroxyoctanoyl-[acyl-carrier protein] + Nicotinamide adenine dinucleotide phosphate  (cytosol)
   Genes: F936_RS08035 or F936_RS09050 or F936_RS14545 or F936_RS01065 or F936_RS15295 or F936_RS09260 or F936_RS02790 or F936_RS01345 or F936_RS09430
   MetaNetX MNXR68191

115. 3-hydroxyacyl-[acyl-carrier-protein] dehydratase (n-C8:0), EC 4.2.1.59
   (R)-3-Hydroxyoctanoyl-[acyl-carrier protein] -> Water + trans-Oct-2-enoyl-[acyl-carrier protein]  (cytosol)
   MetaNetX MNXR68178

116. enoyl-[acyl-carrier-protein] reductase (NADH) (n-C8:0), EC 1.3.1.9
   proton + Nicotinamide adenine dinucleotide - reduced + trans-Oct-2-enoyl-[acyl-carrier protein] -> Nicotinamide adenine dinucleotide + Octanoyl-ACP (n-C8:0ACP)  (cytosol)
   Genes: F936_RS02990
   MetaNetX MNXR68782

117. 3-oxoacyl-[acyl-carrier-protein] synthase (n-C10:0), EC 2.3.1.41
   proton + Malonyl-[acyl-carrier protein] + Octanoyl-ACP (n-C8:0ACP) -> 3-Oxodecanoyl-[acyl-carrier protein] + acyl carrier protein + Carbon dioxide  (cytosol)
   Genes: (F936_RS13430 and unknown gene) or F936_RS15105
   MetaNetX MNXR81380

118. 3-oxoacyl-[acyl-carrier-protein] reductase (n-C10:0), EC 1.1.1.100
   3-Oxodecanoyl-[acyl-carrier protein] + proton + Nicotinamide adenine dinucleotide phosphate - reduced <-> (R)-3-Hydroxydecanoyl-[acyl-carrier protein] + Nicotinamide adenine dinucleotide phosphate  (cytosol)
   Genes: F936_RS09430 or F936_RS01345 or F936_RS02790 or F936_RS14545 or F936_RS09050 or F936_RS09260 or F936_RS01065 or F936_RS15295 or F936_RS08035
   MetaNetX MNXR68183

119. 3-hydroxyacyl-[acyl-carrier-protein] dehydratase (n-C10:0), EC 4.2.1.59
   (R)-3-Hydroxydecanoyl-[acyl-carrier protein] -> Water + trans-Dec-2-enoyl-[acyl-carrier protein]  (cytosol)
   MetaNetX MNXR68167

120. enoyl-[acyl-carrier-protein] reductase (NADH) (n-C10:0), EC 1.3.1.9
   proton + Nicotinamide adenine dinucleotide - reduced + trans-Dec-2-enoyl-[acyl-carrier protein] -> Decanoyl-ACP (n-C10:0ACP) + Nicotinamide adenine dinucleotide  (cytosol)
   Genes: F936_RS02990
   MetaNetX MNXR68768

121. 3-oxoacyl-[acyl-carrier-protein] synthase (n-C12:0), EC 2.3.1.41
   Decanoyl-ACP (n-C10:0ACP) + proton + Malonyl-[acyl-carrier protein] -> 3-Oxododecanoyl-[acyl-carrier protein] + acyl carrier protein + Carbon dioxide  (cytosol)
   Genes: (unknown gene and F936_RS13430) or F936_RS15105
   MetaNetX MNXR81381

122. 3-oxoacyl-[acyl-carrier-protein] reductase (n-C12:0), EC 1.1.1.100
   3-Oxododecanoyl-[acyl-carrier protein] + proton + Nicotinamide adenine dinucleotide phosphate - reduced <-> (R)-3-Hydroxydodecanoyl-[acyl-carrier protein] + Nicotinamide adenine dinucleotide phosphate  (cytosol)
   Genes: F936_RS15295 or F936_RS01065 or F936_RS09260 or F936_RS09050 or F936_RS14545 or F936_RS08035 or F936_RS09430 or F936_RS02790 or F936_RS01345
   MetaNetX MNXR68184

123. 3-hydroxyacyl-[acyl-carrier-protein] dehydratase (n-C12:0), EC 4.2.1.59
   (R)-3-Hydroxydodecanoyl-[acyl-carrier protein] -> Water + trans-Dodec-2-enoyl-[acyl-carrier protein]  (cytosol)
   MetaNetX MNXR68168

124. enoyl-[acyl-carrier-protein] reductase (NADH) (n-C12:0), EC 1.3.1.9
   proton + Nicotinamide adenine dinucleotide - reduced + trans-Dodec-2-enoyl-[acyl-carrier protein] -> Dodecanoyl-ACP (n-C12:0ACP) + Nicotinamide adenine dinucleotide  (cytosol)
   Genes: F936_RS02990
   MetaNetX MNXR68770

125. 3-oxoacyl-[acyl-carrier-protein] synthase (n-C14:0), EC 2.3.1.41
   Dodecanoyl-ACP (n-C12:0ACP) + proton + Malonyl-[acyl-carrier protein] -> 3-Oxotetradecanoyl-[acyl-carrier protein] + acyl carrier protein + Carbon dioxide  (cytosol)
   Genes: (unknown gene and F936_RS13430) or F936_RS15105
   MetaNetX MNXR81382

126. 3-oxoacyl-[acyl-carrier-protein] reductase (n-C14:0), EC 1.1.1.100
   3-Oxotetradecanoyl-[acyl-carrier protein] + proton + Nicotinamide adenine dinucleotide phosphate - reduced <-> (R)-3-Hydroxytetradecanoyl-[acyl-carrier protein] + Nicotinamide adenine dinucleotide phosphate  (cytosol)
   Genes: F936_RS09430 or F936_RS02790 or F936_RS01345 or F936_RS14545 or F936_RS09050 or F936_RS09260 or F936_RS15295 or F936_RS01065 or F936_RS08035
   MetaNetX MNXR68185

127. 3-hydroxyacyl-[acyl-carrier-protein] dehydratase (n-C14:0), EC 4.2.1.59
   (R)-3-Hydroxytetradecanoyl-[acyl-carrier protein] -> Water + trans-Tetradec-2-enoyl-[acyl-carrier protein]  (cytosol)
   MetaNetX MNXR68170

128. enoyl-[acyl-carrier-protein] reductase (NADH) (n-C14:0), EC 1.3.1.9
   proton + Nicotinamide adenine dinucleotide - reduced + trans-Tetradec-2-enoyl-[acyl-carrier protein] -> Myristoyl-ACP (n-C14:0ACP) + Nicotinamide adenine dinucleotide  (cytosol)
   Genes: F936_RS02990
   MetaNetX MNXR68773

129. 3-oxoacyl-[acyl-carrier-protein] synthase (n-C16:0), EC 2.3.1.41
   proton + Malonyl-[acyl-carrier protein] + Myristoyl-ACP (n-C14:0ACP) -> 3-Oxohexadecanoyl-[acyl-carrier protein] + acyl carrier protein + Carbon dioxide  (cytosol)
   Genes: (unknown gene and F936_RS13430) or F936_RS15105
   MetaNetX MNXR81383

130. 3-oxoacyl-[acyl-carrier-protein] reductase (n-C16:0), EC 1.1.1.100
   3-Oxohexadecanoyl-[acyl-carrier protein] + proton + Nicotinamide adenine dinucleotide phosphate - reduced <-> R-3-hydroxypalmitoyl-[acyl-carrier protein] + Nicotinamide adenine dinucleotide phosphate  (cytosol)
   Genes: F936_RS08035 or F936_RS14545 or F936_RS09050 or F936_RS09260 or F936_RS01065 or F936_RS15295 or F936_RS02790 or F936_RS01345 or F936_RS09430
   MetaNetX MNXR68186

Subsystem: Fatty acid synthesis